One subsystem of 1806053.29 (emmamglass/Bacterial_Pathogens_GENRE_Database), a genome-scale metabolic model of Corynebacterium diphtheriae bv. mitis: 17 reactions and 9 genes.
The model file names no subsystems; reactions are grouped by the subsystem or pathway that their identifiers have in BiGG, VMH, KEGG or MetaCyc, so a group may be only a fragment of its pathway.
The model names genes by KEGG entries, such as cdh:CDB402_0977. These are probably homologs, not this organism's own genes.

reaction | equation | compartment | EC | gene rule | PMID
(R)-2,3-Dihydroxy-3-methylbutanoate:NADP+ oxidoreductase | NADP + 2,3-Dihydroxy-isovalerate <-> NADPH + H+ + 2-Oxo-3-hydroxyisovalerate | cytosol | 1.1.1.86 | cdh:CDB402_0977 | -
(S)-2-Acetolactate methylmutase | (2S)-2-hydroxy-2-methyl-3-oxobutanoate <-> 2-Oxo-3-hydroxyisovalerate | cytosol | 1.1.1.86, 5.4.99.3 | cdh:CDB402_0977 | -
(R)-2,3-Dihydroxy-3-methylpentanoate:NADP+ oxidoreductase | 2,3-Dihydroxy-3-methylvalerate + NADP <-> NADPH + H+ + (R)-3-Hydroxy-3-methyl-2-oxopentanoate | cytosol | 1.1.1.86 | cdh:CDB402_0977 | -
(S)-2-Aceto-2-hydroxybutanoate:NADP+ oxidoreductase (isomerizing) | 2-Aceto-2-hydroxybutanoate <-> (R)-3-Hydroxy-3-methyl-2-oxopentanoate | cytosol | 1.1.1.86, 5.4.99.3 | cdh:CDB402_0977 | -
(R)-2-Methylmalate Hydro-Lyase | D-Citramalate <-> H2O + Citraconate | cytosol | 4.2.1.35 | cdi:DIP1127 or cdi:DIP1128 | -
2-methylmaleate hydratase | Citraconate + H2O <-> D-erythro-3-Methylmalate | cytosol | - | cdi:DIP1127 or cdi:DIP1128 | -
(2R,3S)-3-methylmalate:NAD+ oxidoreductase | NAD + D-erythro-3-Methylmalate -> NADH + CO2 + 2-Oxobutyrate | cytosol | 1.1.1.85 | cdi:DIP1105 | -
Acetolactate Synthase | Pyruvate + H+ + 2-Oxobutyrate <-> CO2 + 2-Aceto-2-hydroxybutanoate | cytosol | 2.2.1.6 | cdi:DIP1098 or cdi:DIP1099 | -
Isopropylmalate Isomerase | 3-Isopropylmalate <-> H2O + 2-Isopropylmaleate | cytosol | 4.2.1.33 | cdi:DIP1127 or cdi:DIP1128 | -
Isopropylmalate Isomerase | 2-Isopropylmalate <-> 2-Isopropylmaleate + H2O | cytosol | 4.2.1.33 | cdi:DIP1127 or cdi:DIP1128 | -
(S)-2-acetolactate pyruvate-lyase (carboxylating) | 2 Pyruvate + H+ -> CO2 + (2S)-2-hydroxy-2-methyl-3-oxobutanoate | cytosol | 2.2.1.6, 4.1.3.18 | cdi:DIP1098 or cdi:DIP1099 | -
(R)-2,3-Dihydroxy-3-methylbutanoate:NADP+ oxidoreductase (isomerizing) | NADPH + H+ + (2S)-2-hydroxy-2-methyl-3-oxobutanoate <-> (2R)-2,3-dihydroxy-3-methylbutanoate + NADP | cytosol | 1.1.1.86 | cdh:CDB402_0977 | -
(R)-2,3-Dihydroxy-3-methylbutanoate hydro-lyase | (2R)-2,3-dihydroxy-3-methylbutanoate -> 3-Methyl-2-oxobutanoate + H2O | cytosol | 4.2.1.9 | cdi:DIP1096 | -
Valine--Pyruvate Aminotransferase | Pyruvate + L-Valine <-> L-Alanine + 3-Methyl-2-oxobutanoate | cytosol | 2.6.1.66 | cdb:CDBH8_2117 | -
2-Isopropylmalate Synthase | H2O + Acetyl-CoA + 3-Methyl-2-oxobutanoate -> CoA + H+ + 2-Isopropylmalate | cytosol | 2.3.3.13, 4.1.3.12 | cds:CDC7B_0214 | -
Dihydroxy-Acid Dehydratase | 2,3-Dihydroxy-3-methylvalerate -> 3MOP + H2O | cytosol | 4.2.1.9 | cdi:DIP1096 | -
(2R,3S)-3-isopropylmalate:NAD+ oxidoreductase | NAD + 3-Isopropylmalate <-> 2-isopropyl-3-oxosuccinate + NADH + H+ | cytosol | 1.1.1.85 | cdi:DIP1105 | -

Genes: cdh:CDB402_0977, cdi:DIP1127, cdi:DIP1128, cdi:DIP1098, cdi:DIP1099, cdi:DIP1096, cdb:CDBH8_2117, cds:CDC7B_0214, cdi:DIP1105

Subsystem: Valine, leucine and isoleucine biosynthesis